AGORA2 Escherichia coli KTE38: Glyoxylate and dicarboxylate metabolism
Organism: Escherichia coli KTE38
20 reactions and 42 genes.

1. 2-Hydroxy-3-oxoadipate glyoxylate-lyase (carboxylating)
   2-Hydroxy-3-oxoadipate + CO2 ⇌ 2-Oxoglutarate + glyoxylate + H+  (cytosol)
   Genes: WP_001329868.1 or WG7_RS05635

2. glyoxalate carboligase, EC 4.1.1.47
   2 glyoxylate + H+ → 2-Hydroxy-3-oxopropanoate + CO2  (cytosol)
   Genes: WG7_RS16275 or WP_001571054.1
   MetaNetX MNXR2736

3. hydroxypyruvate isomerase, EC 5.3.1.22
   3-hydroxypyruvate ⇌ 2-Hydroxy-3-oxopropanoate  (cytosol)
   Genes: WP_001571055.1 or WG7_RS03135 or WG7_RS16270
   MetaNetX MNXR3014

4. tartronate semialdehyde reductase irreversible
   2-Hydroxy-3-oxopropanoate + H+ + NADH → D-glycerate + NAD+  (cytosol)
   Genes: (WG7_RS00745 or WP_001303675.1 or WP_000765837.1 or WG7_RS16265) or (WP_001303675.1 or WG7_RS00745 or WP_000765837.1 or WG7_RS16265)

5. Glycerate Kinase, EC 2.7.1.165, 2.7.1.31
   ATP + D-glycerate → D-Glycerate 2-phosphate + ADP + H+  (cytosol)
   Genes: WG7_RS11570 or WP_001302086.1 or WG7_RS04935
   KEGG R08572; MetaNetX MNXR100329

6. tartronate semialdehyde reductase, NADP, EC 1.1.1.60
   2-Hydroxy-3-oxopropanoate + H+ + NADPH ⇌ D-glycerate + NADP+  (cytosol)
   Genes: (WP_000765837.1 or WG7_RS16265 or WP_001303675.1 or WG7_RS00745) or (WP_001303675.1 or WG7_RS00745 or WP_000765837.1 or WG7_RS16265)
   MetaNetX MNXR6034

7. Glyoxylate Oxidase
   glyoxylate + H2O + NAD+ → 2 H+ + NADH + oxalate(2-)  (cytosol)
   Genes: WP_000153502.1 or WP_000183976.1 or WP_001075686.1 or WP_000115972.1
   MetaNetX MNXR100304

8. Glyoxylate synthase, reversible, EC 2.3.3.9
   CoA + H+ + L-malate ⇌ Acetyl-CoA + glyoxylate + H2O  (cytosol)
   Genes: 1169355.3.3817_45.peg or 1169355.3.4926_44.peg
   MetaNetX MNXR3388

9. Formate Dehydrogenase, EC 1.2.1.2
   Formate + NAD+ → CO2 + NADH  (cytosol)
   Genes: WG7_RS12505 or (WG7_RS12515 or WG7_RS12520) or WG7_RS12510 or WG7_RS12380 or (WG7_RS21565 or WG7_RS21560) or WG7_RS21575 or WG7_RS21570 or WG7_RS21555
   Rhea 15988; KEGG R00519; MetaNetX MNXR99475

10. Glycolaldehyde dehydrogenase, EC 1.2.1.21
   glycolaldehyde + H2O + NAD+ ⇌ glycolate + 2 H+ + NADH  (cytosol)
   Genes: WG7_RS12700
   MetaNetX MNXR2565

11. Glycolate oxidase, EC 1.1.3.15
   glycolate + O2 → glyoxylate + Hydrogen peroxide  (cytosol)
   Genes: unknown gene and WG7_RS01460
   Rhea 25314; KEGG R00475; MetaNetX MNXR100338

12. Glycolate oxidase, EC 1.1.3.15
   glycolate + Ubiquinone-8 → glyoxylate + Ubiquinol-8  (cytosol)
   Genes: WG7_RS01470 and WG7_RS01460 and WG7_RS01465
   MetaNetX MNXR55600

13. Glycolate oxidase, EC 1.1.3.15
   glycolate + Menaquinone 8 → glyoxylate + Menaquinol 8  (cytosol)
   Genes: WG7_RS01465 and WG7_RS01470 and WG7_RS01460
   MetaNetX MNXR69173

14. Glycolate oxidase, EC 1.1.3.15
   2-Demethylmenaquinone 8 + glycolate → 2-Demethylmenaquinol 8 + glyoxylate  (cytosol)
   Genes: WG7_RS01470 and WG7_RS01460 and WG7_RS01465
   MetaNetX MNXR69174

15. lacaldehyde reductase (S-propane-1,2-diol forming), EC 1.1.1.77
   H+ + (S)-lactaldehyde + NADH ⇌ (S)-propane-1,2-diol + NAD+  (cytosol)
   Genes: (WP_001571828.1 or WG7_RS02810) or (WG7_RS02810 or WP_001571828.1)
   Rhea 15936; KEGG R02258; MetaNetX MNXR95714

16. Phosphoglycolate Phosphatase, EC 3.1.3.18
   2-phosphonatoglycolate(3-) + H2O → glycolate + phosphate  (cytosol)
   Genes: WG7_RS24400 or WP_001031735.1
   MetaNetX MNXR4193

17. (R,R)-tartrate carboxy-lyase (D-glycerate-forming), irreversible
   H+ + L-tartrate → CO2 + D-glycerate  (cytosol)
   Genes: WG7_RS10760 and WG7_RS10760

18. L(+)-tartrate dehydratase, EC 4.2.1.32
   L-tartrate → H2O + Oxaloacetate  (cytosol)
   Genes: WG7_RS01060 or WG7_RS01065
   MetaNetX MNXR8544

19. tartrate dehydrogenase, EC 1.1.1.93
   NAD+ + L-tartrate ⇌ H+ + NADH + Oxaloglycolate  (cytosol)
   Genes: (WG7_RS10760 and WG7_RS10760) or (WG7_RS10760 or WP_000978487.1)
   MetaNetX MNXR93883

20. meso-Tartaric acid:NAD+ oxidoreductase, EC 1.1.1.93
   NAD+ + meso-Tartrate ⇌ H+ + NADH + Oxaloglycolate  (cytosol)
   Genes: (WG7_RS10760 and WG7_RS10760) or (WP_000978487.1 or WG7_RS10760)
   MetaNetX MNXR7120